Pathway: Vitamin B6 metabolism - Klebsiella variicola At-22
KEGG pathway kva00750
Organism: Klebsiella variicola At-22 (Prokaryotes > Bacteria > Enterobacteria > Klebsiella)
Genes are placed on KEGG's reference pathway by orthology. The organism may not use every step.
Class: Metabolism > Metabolism of cofactors and vitamins

## Pyridoxal phosphate biosynthesis, erythrose-4P => pyridoxal-P (module M00124, complete in this genome)
1. D-Erythrose 4-phosphate <=> 4-Phospho-D-erythronate. D-Erythrose 4-phosphate + NAD+ + H2O <=> 4-Phospho-D-erythronate + NADH + H+ (R01825, EC 1.2.1.72). Catalysed by D-erythrose 4-phosphate dehydrogenase: Kvar_0712.
2. 4-Phospho-D-erythronate <=> 2-Oxo-3-hydroxy-4-phosphobutanoate. 4-Phospho-D-erythronate + NAD+ <=> 2-Oxo-3-hydroxy-4-phosphobutanoate + NADH + H+ (R04210, EC 1.1.1.290). Catalysed by erythronate-4-phosphate dehydrogenase: Kvar_1344.
3. 2-Oxo-3-hydroxy-4-phosphobutanoate <=> O-Phospho-4-hydroxy-L-threonine. O-Phospho-4-hydroxy-L-threonine + 2-Oxoglutarate <=> 2-Oxo-3-hydroxy-4-phosphobutanoate + L-Glutamate (R05085, EC 2.6.1.52). Catalysed by phosphoserine aminotransferase: Kvar_3441.
4. O-Phospho-4-hydroxy-L-threonine => 2-Amino-3-oxo-4-phosphonooxybutyrate. O-Phospho-4-hydroxy-L-threonine + NAD+ <=> 2-Amino-3-oxo-4-phosphonooxybutyrate + NADH + H+ (R05681, EC 1.1.1.262). Catalysed by 4-hydroxythreonine-4-phosphate dehydrogenase: Kvar_4334.
5. 2-Amino-3-oxo-4-phosphonooxybutyrate => 3-Amino-2-oxopropyl phosphate. 2-Amino-3-oxo-4-phosphonooxybutyrate <=> 3-Amino-2-oxopropyl phosphate + CO2 (R07406, EC 1.1.1.262). Catalysed by 4-hydroxythreonine-4-phosphate dehydrogenase: Kvar_4334.
6. 3-Amino-2-oxopropyl phosphate => Pyridoxine phosphate. 3-Amino-2-oxopropyl phosphate + 1-Deoxy-D-xylulose 5-phosphate <=> Pyridoxine phosphate + Orthophosphate + 2 H2O (R05838, EC 2.6.99.2). Catalysed by pyridoxine 5-phosphate synthase: Kvar_1174.
7. Pyridoxine phosphate => Pyridoxal phosphate. Pyridoxine phosphate + Oxygen <=> Hydrogen peroxide + Pyridoxal phosphate (R00278, EC 1.4.3.5). Catalysed by pyridoxamine 5'-phosphate oxidase: Kvar_2327.

## Further reactions
  O-Phospho-4-hydroxy-L-threonine => 4-Hydroxy-L-threonine. O-Phospho-4-hydroxy-L-threonine + H2O <=> 4-Hydroxy-L-threonine + Orthophosphate (R05086, EC 4.2.3.1). Catalysed by threonine synthase: Kvar_4390.
  Pyridoxine <=> Pyridoxal. Pyridoxine + NADP+ <=> Pyridoxal + NADPH + H+ (R01708, EC 1.1.1.65). Catalysed by pyridoxine 4-dehydrogenase: Kvar_0798.
  Pyridoxal => Pyridoxal phosphate. ATP + Pyridoxal <=> ADP + Pyridoxal phosphate (R00174, EC 2.7.1.35). Catalysed by pyridoxine kinase: Kvar_1290, Kvar_2329.
  Pyridoxine <=> Pyridoxal. Pyridoxine + Oxygen <=> Pyridoxal + Hydrogen peroxide (R01711, EC 1.4.3.5). Catalysed by pyridoxamine 5'-phosphate oxidase: Kvar_2327.
  Pyridoxine => Pyridoxine phosphate. ATP + Pyridoxine <=> ADP + Pyridoxine phosphate (R01909, EC 2.7.1.35). Catalysed by pyridoxine kinase: Kvar_1290, Kvar_2329.
  Pyridoxamine phosphate => Pyridoxal phosphate. Pyridoxamine phosphate + H2O + Oxygen <=> Pyridoxal phosphate + Ammonia + Hydrogen peroxide (R00277, EC 1.4.3.5). Catalysed by pyridoxamine 5'-phosphate oxidase: Kvar_2327.
  Pyridoxamine <=> Pyridoxal. Pyridoxamine + H2O + Oxygen <=> Pyridoxal + Ammonia + Hydrogen peroxide (R01710, EC 1.4.3.5). Catalysed by pyridoxamine 5'-phosphate oxidase: Kvar_2327.
  Pyridoxamine => Pyridoxamine phosphate. ATP + Pyridoxamine <=> ADP + Pyridoxamine phosphate (R02493, EC 2.7.1.35). Catalysed by pyridoxine kinase: Kvar_1290, Kvar_2329.

## Modules complete in this genome
  Pyridoxal phosphate biosynthesis, erythrose-4P => pyridoxal-P (M00124)
